A KEGG organism pathway
Organism: Candidatus Protochlamydia naegleriophila (Prokaryotes > Bacteria > Chlamydiota > Protochlamydia)
Genes are placed on KEGG's reference pathway by orthology. The organism may not use every step.

[Reaction sequence 1]
Step 1: D-Fructose 6-phosphate => D-Glucosamine 6-phosphate. L-Glutamine + D-Fructose 6-phosphate <=> L-Glutamate + D-Glucosamine 6-phosphate (R00768, EC 2.6.1.16). Catalysed by glutamine---fructose-6-phosphate transaminase (isomerizing): glmS (PNK_0556).
Step 2: D-Glucosamine 6-phosphate => alpha-D-Glucosamine 1-phosphate. alpha-D-Glucosamine 1-phosphate <=> D-Glucosamine 6-phosphate (R02060, EC 5.4.2.10). Catalysed by phosphoglucosamine mutase: glmM (PNK_0555).
Step 3: alpha-D-Glucosamine 1-phosphate => N-Acetyl-alpha-D-glucosamine 1-phosphate. Acetyl-CoA + alpha-D-Glucosamine 1-phosphate <=> CoA + N-Acetyl-alpha-D-glucosamine 1-phosphate (R05332, EC 2.3.1.157). Catalysed by bifunctional UDP-N-acetylglucosamine pyrophosphorylase / glucosamine-1-phosphate N-acetyltransferase: glmu1 (PNK_0001).
Step 4: N-Acetyl-alpha-D-glucosamine 1-phosphate => UDP-N-acetyl-alpha-D-glucosamine. UTP + N-Acetyl-alpha-D-glucosamine 1-phosphate <=> Diphosphate + UDP-N-acetyl-alpha-D-glucosamine (R00416, EC 2.7.7.23). Catalysed by UDP-N-acetylglucosamine/UDP-N-acetylgalactosamine diphosphorylase: glmu3 (PNK_2337); bifunctional UDP-N-acetylglucosamine pyrophosphorylase / glucosamine-1-phosphate N-acetyltransferase: glmu1.
Step 5: UDP-N-acetyl-alpha-D-glucosamine => UDP-N-acetyl-3-(1-carboxyvinyl)-D-glucosamine. Phosphoenolpyruvate + UDP-N-acetyl-alpha-D-glucosamine <=> UDP-N-acetyl-3-(1-carboxyvinyl)-D-glucosamine + Orthophosphate (R00660, EC 2.5.1.7). Catalysed by UDP-N-acetylglucosamine 1-carboxyvinyltransferase: murA (PNK_0238).
Step 6: UDP-N-acetyl-3-(1-carboxyvinyl)-D-glucosamine => UDP-N-acetylmuramate. UDP-N-acetylmuramate + NAD+ <=> UDP-N-acetyl-3-(1-carboxyvinyl)-D-glucosamine + NADH + H+ (R03191, EC 1.3.1.98). Catalysed by UDP-N-acetylmuramate dehydrogenase: murB (PNK_1601). Alternatively: UDP-N-acetylmuramate + NADP+ <=> UDP-N-acetyl-3-(1-carboxyvinyl)-D-glucosamine + NADPH + H+ (R03192, EC 1.3.1.98). Catalysed by UDP-N-acetylmuramate dehydrogenase: murB.

[Reaction sequence 2]
Step 1: D-Glucose 1-phosphate => dTDP-glucose. dTTP + D-Glucose 1-phosphate <=> Diphosphate + dTDP-glucose (R02328, EC 2.7.7.24). Catalysed by glucose-1-phosphate thymidylyltransferase: rmlA (PNK_2273).
Step 2: dTDP-glucose => dTDP-4-oxo-6-deoxy-D-glucose. dTDP-glucose <=> dTDP-4-oxo-6-deoxy-D-glucose + H2O (R06513, EC 4.2.1.46). Catalysed by dTDP-glucose 4,6-dehydratase: rmlB (PNK_2270).
Step 3: dTDP-4-oxo-6-deoxy-D-glucose <=> dTDP-4-dehydro-beta-L-rhamnose (R06514, EC 5.1.3.13). Catalysed by dTDP-4-dehydrorhamnose 3,5-epimerase: rmlC (PNK_2272).
Step 4: dTDP-4-dehydro-beta-L-rhamnose => dTDP-L-rhamnose. dTDP-L-rhamnose + NADP+ <=> dTDP-4-dehydro-beta-L-rhamnose + NADPH + H+ (R02777, EC 1.1.1.133). Catalysed by dTDP-4-dehydrorhamnose reductase: rmlD (PNK_2271).

[Reaction sequence 3]
Step 1: UDP-glucose => UDP-glucuronate. UDP-glucose + H2O + 2 NAD+ <=> UDP-glucuronate + 2 NADH + 2 H+ (R00286, EC 1.1.1.22). Catalysed by UDPglucose 6-dehydrogenase: ugd (PNK_0940).
Step 2: UDP-glucuronate <=> UDP-D-galacturonate (R01385, EC 5.1.3.6). Catalysed by UDP-glucuronate 4-epimerase: wcaG (PNK_0067).

[Reaction sequence 4 (genes listed for only part of it)]
Step 1: Sedoheptulose 7-phosphate <=> D-glycero-beta-D-manno-Heptose 7-phosphate (R05645, EC 5.3.1.28). Catalysed by D-sedoheptulose 7-phosphate isomerase: gmhA (PNK_2124).
Step 2: D-glycero-beta-D-manno-Heptose 7-phosphate => D-glycero-beta-D-manno-Heptose 1,7-bisphosphate. ATP + D-glycero-beta-D-manno-Heptose 7-phosphate <=> ADP + D-glycero-beta-D-manno-Heptose 1,7-bisphosphate (R05646, EC 2.7.1.167). Catalysed by D-glycero-beta-D-manno-heptose-7-phosphate kinase: hldE (PNK_1566).
Step 3: D-glycero-beta-D-manno-Heptose 1,7-bisphosphate => D-glycero-beta-D-manno-Heptose 1-phosphate. Reaction R05647. No gene is listed for this step.
Step 4: D-glycero-beta-D-manno-Heptose 1-phosphate => ADP-D-glycero-beta-D-manno-heptose. ATP + D-glycero-beta-D-manno-Heptose 1-phosphate <=> Diphosphate + ADP-D-glycero-beta-D-manno-heptose (R05644, EC 2.7.7.70). Catalysed by D-glycero-beta-D-manno-heptose 1-phosphate adenylyltransferase: hldC (PNK_1904).
Step 5: ADP-D-glycero-beta-D-manno-heptose <=> ADP-L-glycero-beta-D-manno-heptose (R05176, EC 5.1.3.20). Catalysed by ADP-L-glycero-D-manno-heptose 6-epimerase: hldD (PNK_1567).

[Reaction sequence 5 (genes listed for only part of it)]
Step 1: D-Ribulose 5-phosphate => D-Arabinose 5-phosphate. D-Arabinose 5-phosphate <=> D-Ribulose 5-phosphate (R01530, EC 5.3.1.13). Catalysed by arabinose-5-phosphate isomerase: kpsF (PNK_2117).
Step 2: D-Arabinose 5-phosphate => 3-Deoxy-D-manno-octulosonate 8-phosphate. 3-Deoxy-D-manno-octulosonate 8-phosphate + Orthophosphate <=> Phosphoenolpyruvate + D-Arabinose 5-phosphate + H2O (R03254, EC 2.5.1.55). Catalysed by 2-dehydro-3-deoxyphosphooctonate aldolase (KDO 8-P synthase): kdsA (PNK_0410).
Step 3: 3-Deoxy-D-manno-octulosonate 8-phosphate => 3-Deoxy-D-manno-octulosonate. Reaction R03350. No gene is listed for this step.
Step 4: 3-Deoxy-D-manno-octulosonate => CMP-3-deoxy-D-manno-octulosonate. CTP + 3-Deoxy-D-manno-octulosonate <=> Diphosphate + CMP-3-deoxy-D-manno-octulosonate (R03351, EC 2.7.7.38). Catalysed by 3-deoxy-manno-octulosonate cytidylyltransferase (CMP-KDO synthetase): kdsB (PNK_0980).

[Further reactions]
* UDP-N-acetyl-alpha-D-glucosamine => UDP-2-acetamido-2,6-dideoxy-beta-L-arabino-hexos-4-ulose. UDP-N-acetyl-alpha-D-glucosamine <=> UDP-2-acetamido-2,6-dideoxy-beta-L-arabino-hexos-4-ulose + H2O (R09697, EC 4.2.1.115). Catalysed by UDP-N-acetylglucosamine 4,6-dehydratase: PNK_0397.
* GDP-4-dehydro-6-deoxy-D-mannose => GDP-4-amino-4,6-dideoxy-alpha-D-mannose. GDP-4-amino-4,6-dideoxy-alpha-D-mannose + 2-Oxoglutarate <=> GDP-4-dehydro-6-deoxy-D-mannose + L-Glutamate (R10460, EC 2.6.1.102). Catalysed by perosamine synthetase: PNK_1445.
* N-Acetyl-alpha-D-galactosamine 1-phosphate => UDP-N-acetyl-D-galactosamine. UTP + N-Acetyl-alpha-D-galactosamine 1-phosphate <=> Diphosphate + UDP-N-acetyl-D-galactosamine (R10183, EC 2.7.7.83). Catalysed by UDP-N-acetylglucosamine/UDP-N-acetylgalactosamine diphosphorylase: glmu3.
* Sedoheptulose 7-phosphate <=> D-glycero-alpha-D-manno-Heptose 7-phosphate (R09769, EC 5.3.1.28). Catalysed by D-sedoheptulose 7-phosphate isomerase: gmhA.
* dTDP-4-amino-4,6-dideoxy-D-glucose => dTDP-4-acetamido-4,6-dideoxy-D-glucose. Acetyl-CoA + dTDP-4-amino-4,6-dideoxy-D-glucose <=> CoA + dTDP-4-acetamido-4,6-dideoxy-D-glucose (R10174, EC 2.3.1.209). Catalysed by dTDP-4-amino-4,6-dideoxy-D-glucose acyltransferase: PNK_1778.
* alpha-D-Glucose => alpha-D-Glucose 6-phosphate. ATP + alpha-D-Glucose <=> ADP + alpha-D-Glucose 6-phosphate (R01786, EC 2.7.1.2). Catalysed by glucokinase: PNK_1119.
* UDP-glucose <=> UDP-alpha-D-galactose (R00291, EC 5.1.3.2). Catalysed by UDP-glucose 4-epimerase: galE (PNK_0560).
* D-Glucose 1-phosphate => ADP-glucose. ATP + D-Glucose 1-phosphate <=> Diphosphate + ADP-glucose (R00948, EC 2.7.7.27). Catalysed by glucose-1-phosphate adenylyltransferase: glgC (PNK_2292).
* alpha-D-Glucose 6-phosphate <=> D-Fructose 6-phosphate (R13199, EC 5.3.1.9). Catalysed by glucose-6-phosphate isomerase: pgi (PNK_1530).

Name of this pathway: Biosynthesis of nucleotide sugars - Candidatus Protochlamydia naegleriophila
KEGG pathway pnl01250
Class: Pathway map

[Modules complete in this genome]
* dTDP-L-Rha biosynthesis, Glc-1P => dTDP-L-Rha (M00793)
* UDP-GlcNAc biosynthesis, prokaryotes, Fru-6P => UDP-GlcNAc (M00909)
* UDP-MurNAc biosynthesis, Fru-6P => UDP-MurNAc (M00995)
* UDP-GlcA/GalA biosynthesis, UDP-Glc => UDP-GlcA => UDP-GalA (M00999)
